Pathway: Carbon fixation pathways in prokaryotes - Paenibacillus sp. 32O-W
KEGG pathway pow00720
Organism: Paenibacillus sp. 32O-W (Prokaryotes > Bacteria > Bacilli > Paenibacillus)
Projected from a reference pathway through KEGG orthologs, so not all of it need apply to this organism.
Class: Metabolism > Energy metabolism

[Phosphate acetyltransferase-acetate kinase pathway, acetyl-CoA => acetate (module M00579, complete in this genome)]
(1) Acetyl-CoA <=> Acetyl phosphate. Acetyl-CoA + Orthophosphate <=> CoA + Acetyl phosphate (R00230, EC 2.3.1.8). Catalysed by putative phosphotransacetylase: IJ21_22340.
(2) Acetyl phosphate <=> Acetate. ATP + Acetate <=> ADP + Acetyl phosphate (R00315, EC 2.7.2.1). Catalysed by acetate kinase: IJ21_24170.

[Reductive citrate cycle (Arnon-Buchanan cycle) (module M00173, partly present)]
(1) Acetyl-CoA => Pyruvate. 2 Reduced ferredoxin + Acetyl-CoA + CO2 + 2 H+ <=> 2 Oxidized ferredoxin + Pyruvate + CoA (R01196, EC 1.2.7.1, 1.2.7.11). Catalysed by pyruvate ferredoxin oxidoreductase alpha subunit: IJ21_26380; pyruvate ferredoxin oxidoreductase gamma subunit: IJ21_26370; 2-oxoglutarate/2-oxoacid ferredoxin oxidoreductase subunit alpha: IJ21_22320; 2-oxoglutarate/2-oxoacid ferredoxin oxidoreductase subunit beta: IJ21_22330.
(2) Pyruvate => Phosphoenolpyruvate. ATP + Pyruvate + Orthophosphate <=> AMP + Phosphoenolpyruvate + Diphosphate (R00206, EC 2.7.9.1). Catalysed by pyruvate, orthophosphate dikinase: IJ21_32950.
(3) Phosphoenolpyruvate => Oxaloacetate. Orthophosphate + Oxaloacetate <=> H2O + Phosphoenolpyruvate + CO2 (R00345, EC 4.1.1.31). Catalysed by phosphoenolpyruvate carboxylase: IJ21_08100.
(4) Oxaloacetate => (S)-Malate. (S)-Malate + NAD+ <=> Oxaloacetate + NADH + H+ (R00342, EC 1.1.1.37). Catalysed by malate dehydrogenase: IJ21_15010.
(5) (S)-Malate <=> Fumarate. (S)-Malate <=> Fumarate + H2O (R01082, EC 4.2.1.2). Catalysed by fumarate hydratase, class I: IJ21_38430; fumarate hydratase, class II: IJ21_47100.
(6) Fumarate <=> Succinate. Quinone + Succinate <=> Hydroquinone + Fumarate (R02164, EC 1.3.5.1). Catalysed by succinate dehydrogenase flavoprotein subunit: IJ21_13880; succinate dehydrogenase iron-sulfur subunit: IJ21_13890; succinate dehydrogenase cytochrome b subunit: IJ21_13870.
(7) Succinate => Succinyl-CoA. ATP + Succinate + CoA <=> ADP + Orthophosphate + Succinyl-CoA (R00405, EC 6.2.1.5). Catalysed by succinyl-CoA synthetase alpha subunit: IJ21_21380; succinyl-CoA synthetase beta subunit: IJ21_21370.
(8) Succinyl-CoA => 2-Oxoglutarate. 2 Reduced ferredoxin + Succinyl-CoA + CO2 + 2 H+ <=> 2 Oxidized ferredoxin + 2-Oxoglutarate + CoA (R01197, EC 1.2.7.11, 1.2.7.3). Catalysed by 2-oxoglutarate/2-oxoacid ferredoxin oxidoreductase subunit alpha: IJ21_22320; 2-oxoglutarate/2-oxoacid ferredoxin oxidoreductase subunit beta: IJ21_22330.
(9) 2-Oxoglutarate => Isocitrate. Isocitrate + NADP+ <=> 2-Oxoglutarate + CO2 + NADPH + H+ (R00267, EC 1.1.1.42). Catalysed by isocitrate dehydrogenase: IJ21_15000.
(10) Isocitrate => cis-Aconitate. Isocitrate <=> cis-Aconitate + H2O (R01900, EC 4.2.1.3). Catalysed by aconitate hydratase A / 2-methylisocitrate dehydratase: IJ21_46830.
(11) cis-Aconitate => Citrate. Citrate <=> cis-Aconitate + H2O (R01325, EC 4.2.1.3). Catalysed by aconitate hydratase A / 2-methylisocitrate dehydratase: IJ21_46830.
(12) Citrate => (3S)-Citryl-CoA. Reaction R01322. No gene is listed for this step.
(13) (3S)-Citryl-CoA => Oxaloacetate + Acetyl-CoA. Reaction R00354. No gene is listed for this step.

[Further reactions]
- Acetyl-CoA => Malonyl-CoA. ATP + Acetyl-CoA + HCO3- <=> ADP + Orthophosphate + Malonyl-CoA (R00742, EC 6.4.1.2). Catalysed by acetyl-CoA carboxylase, biotin carboxylase subunit: IJ21_30080; acetyl-CoA carboxylase carboxyl transferase subunit alpha: IJ21_14940; acetyl-CoA carboxylase carboxyl transferase subunit beta: IJ21_14930; acetyl-CoA carboxylase biotin carboxyl carrier protein: IJ21_30090.
- 10-Formyltetrahydrofolate => 5,10-Methenyltetrahydrofolate. 5,10-Methenyltetrahydrofolate + H2O <=> 10-Formyltetrahydrofolate + H+ (R01655, EC 3.5.4.9). Catalysed by methylenetetrahydrofolate dehydrogenase (NADP+) / methenyltetrahydrofolate cyclohydrolase: IJ21_30030.
- 5,10-Methenyltetrahydrofolate => 5,10-Methylenetetrahydrofolate. 5,10-Methylenetetrahydrofolate + NADP+ <=> 5,10-Methenyltetrahydrofolate + NADPH (R01220, EC 1.5.1.5). Catalysed by methylenetetrahydrofolate dehydrogenase (NADP+) / methenyltetrahydrofolate cyclohydrolase: IJ21_30030.
- Fumarate <=> Succinate. Fumarate + Coenzyme M + Coenzyme B <=> Succinate + Coenzyme M 7-mercaptoheptanoylthreonine-phosphate heterodisulfide (R10660, EC 1.3.4.1). Catalysed by fumarate reductase (CoM/CoB) subunit A: IJ21_10130.
- Acetate => Acetyl-CoA. ATP + Acetate + CoA <=> AMP + Diphosphate + Acetyl-CoA (R00235, EC 6.2.1.1). Catalysed by acetyl-CoA synthetase: IJ21_20370.

[Modules complete in this genome]
- Phosphate acetyltransferase-acetate kinase pathway, acetyl-CoA => acetate (M00579)
